SRR9205582.asm1 (Gibbons-Lab/2021_microbiome_course_data): Iron uptake and metabolism
Organism: an organism or community that the file does not name
6 reactions and 4 genes.
The model file names no subsystems; reactions are grouped by the subsystem or pathway that their identifiers have in BiGG, VMH, KEGG or MetaCyc, so a group may be only a fragment of its pathway.

- ATP [cytosol] + Fe(III)dicitrate [periplasm] + H2O [cytosol] → ADP [cytosol] + Fe(III)dicitrate [cytosol] + H+ [cytosol] + Phosphate [cytosol]. Iron transport from ferric dicitrate via ABC system  periplasm, encoded by k141_381_38 or k141_707_145 or (k141_707_145 and k141_707_147).
- 2 Citrate + Iron (Fe3+) ⇌ Fe(III)dicitrate in the cytosol. Ferric dicitrate chelation, spontaneous (no gene).
- Ferrypyoverdine P putida KT2440 specific [extracellular space] + H+ [periplasm] → Ferrypyoverdine P putida KT2440 specific [periplasm] + H+ [cytosol]. Ferrypioverdine  Pputida specific  Ton dependent transport, no gene assigned.
- 2 Ferrypyoverdine P putida KT2440 specific + Reduced pyrroloquinoline-quinone ⇌ 2 Fe2+ + 2 H+ + Pyrroloquinoline-quinone + 2 Pyoverdine P putida specific in the periplasm. Ferrypyoverdine  dissociation reduction  Pputida specific, no gene assigned.
- ATP [cytosol] + H2O [cytosol] + Pyoverdine P putida specific [periplasm] → ADP [cytosol] + H+ [cytosol] + Phosphate [cytosol] + Pyoverdine P putida specific [extracellular space]. Pyoverdine export system, encoded by k141_1657_116.
- Iron (Fe3+) + Pyoverdine P putida specific ⇌ Ferrypyoverdine P putida KT2440 specific in the extracellular space. Ferripyoverdine complex formation  P putida KT2440 specific, spontaneous (no gene).